Cardiolipin Biosynthesis CL(14:0/i-15:0/i-15:0/20:0) (SMP0203463)

Organism: Homo sapiens
Category: Metabolite Pathway / Metabolic

Reactions among these elements
1. Dihydroxyacetone phosphate + NADH => Glycerol 3-phosphate + NAD; catalysed by Glycerol-3-phosphate dehydrogenase [NAD(+)], cytoplasmic (GPD1)
2. Tetradecanoyl-CoA  + Glycerol 3-phosphate => Coenzyme A + LysoPA(14:0/0:0); catalysed by Glycerol-3-phosphate acyltransferase (GPAM), glycerol-3-phosphate acyltransferase

Proteins
Glycerol-3-phosphate dehydrogenase [NAD(+)], cytoplasmic (GPD1, P21695); 1-Acyl-sn-glycerol-3-phosphate acyltransferase epsilon (AGPAT5, Q9NUQ2); Phosphatidate cytidylyltransferase 2 (CDS2, O95674); CDP-diacylglycerol--glycerol-3-phosphate 3-phosphatidyltransferase, mitochondrial (PGS1, Q32NB8); Phosphatidylglycerophosphatase and protein-tyrosine phosphatase 1 (PTPMT1, Q8WUK0); Cardiolipin synthase (CRLS1, Q9UJA2); Glycerol-3-phosphate acyltransferase

Genes in the diagram
GPAM

Metabolites
Coenzyme A; Cytidine monophosphate; Cytidine triphosphate; Dihydroxyacetone phosphate; Glycerol 3-phosphate; Hydrogen Ion; Isopentadecanoyl-CoA; LysoPA(14:0/0:0); NAD; NADH; PA(14:0/i-15:0); PG(16:0/16:0); Phosphate; Pyrophosphate; Tetradecanoyl-CoA ; Water

Description
Cardiolipin (CL) is an important component of the inner mitochondrial membrane where it constitutes about 20% of the total lipid composition. It is essential for the optimal function of numerous enzymes that are involved in mitochondrial energy metabolism (Wikipedia). Cardiolipin biosynthesis occurs mainly in the mitochondria, but there also exists an alternative synthesis route for CDP-diacylglycerol that takes place in the endoplasmic reticulum. This second route may supplement this pathway. All membrane-localized enzymes are coloured dark green in the image. First, dihydroxyacetone phosphate (or glycerone phosphate) from glycolysis is used by the cytosolic enzyme glycerol-3-phosphate dehydrogenase [NAD(+)] to synthesize sn-glycerol 3-phosphate. Second, the mitochondrial outer membrane enzyme glycerol-3-phosphate acyltransferase esterifies an acyl-group to the sn-1 position of sn-glycerol 3-phosphate to form 1-acyl-sn-glycerol 3-phosphate (lysophosphatidic acid or LPA). Third, the enzyme 1-acyl-sn-glycerol-3-phosphate acyltransferase converts LPA into phosphatidic acid (PA or 1,2-diacyl-sn-glycerol 3-phosphate) by esterifying an acyl-group to the sn-2 position of the glycerol backbone. PA is then transferred to the inner mitochondrial membrane to continue cardiolipin synthesis. Fourth, magnesium-dependent phosphatidate cytidylyltransferase catalyzes the conversion of PA into CDP-diacylglycerol. Fifth, CDP-diacylglycerol--glycerol-3-phosphate 3-phosphatidyltransferase synthesizes phosphatidylglycerophosphate (PGP). Sixth, phosphatidylglycerophosphatase and protein-tyrosine phosphatase dephosphorylates PGP to form phosphatidylglycerol (PG). Last, cardiolipin synthase catalyzes the synthesis of cardiolipin by transferring a phosphatidyl group from a second CDP-diacylglycerol to PG. It requires a divalent metal cation cofactor.

References
PMID 16678169, PMID 21173190, PMID 22409430, PMID 16460752, PMID 24549054, PMID 7772607, PMID 14702039, PMID 17974005